# Metabolic pathways - Rhodobiaceae bacterium SMS8 (part 7 of 7)
KEGG pathway rbs01100
Organism: Rhodobiaceae bacterium SMS8 (Prokaryotes > Bacteria > Alphaproteobacteria > unclassified Rhodobiaceae)
The steps and any description are KEGG's general ones. This genome's genes are matched to them by orthology.
Only part of this genome's gene assignments is listed here.

Further reactions
sn-Glycerol 3-phosphate <=> Glycerone phosphate. sn-Glycerol 3-phosphate + FAD <=> Glycerone phosphate + FADH2 (R00848, EC 1.1.5.3). Catalysed by glycerol-3-phosphate dehydrogenase: glpD (RHODOSMS8_02609); glycerol-3-phosphate dehydrogenase subunit C: glpC (RHODOSMS8_03226).
sn-Glycerol 3-phosphate <=> 1-Acyl-sn-glycerol 3-phosphate. Acyl phosphate + sn-Glycerol 3-phosphate <=> 1-Acyl-sn-glycerol 3-phosphate + Orthophosphate (R12241, EC 2.3.1.275). Catalysed by acyl phosphate:glycerol-3-phosphate acyltransferase: plsY (RHODOSMS8_01331).
1-Organyl-2-lyso-sn-glycero-3-phosphocholine <=> 1-Radyl-2-acyl-sn-glycero-3-phosphocholine. 1-Radyl-2-acyl-sn-glycero-3-phosphocholine + H2O <=> 1-Organyl-2-lyso-sn-glycero-3-phosphocholine + Carboxylate (R07387, EC 3.1.1.4). Catalysed by TAG lipase / steryl ester hydrolase / phospholipase A2 / LPA acyltransferase: RHODOSMS8_03473.
1,2-Diacyl-sn-glycerol <=> Phosphatidate. ATP + 1,2-Diacyl-sn-glycerol <=> ADP + Phosphatidate (R02240, EC 2.7.1.107). Catalysed by diacylglycerol kinase (ATP): dagK (RHODOSMS8_02328).
Lactosylceramide <=> Globotriaosylceramide. H2O + Globotriaosylceramide <=> D-Galactose + Lactosylceramide (R05961, EC 3.2.1.22). Catalysed by alpha-galactosidase: melA.
Globotriaosylceramide <=> Globoside. H2O + Globoside <=> N-Acetyl-D-galactosamine + Globotriaosylceramide (R05963, EC 3.2.1.52). Catalysed by hexosaminidase: exo_I.
GM3 <=> GM2. GM2 + H2O <=> GM3 + N-Acetyl-D-galactosamine (R06004, EC 3.2.1.52). Catalysed by hexosaminidase: exo_I.
CDP-diacylglycerol <=> Phosphatidylglycerophosphate. CDP-diacylglycerol + sn-Glycerol 3-phosphate <=> CMP + Phosphatidylglycerophosphate (R01801, EC 2.7.8.5). Catalysed by CDP-diacylglycerol---glycerol-3-phosphate 3-phosphatidyltransferase: pgsA (RHODOSMS8_02030).
Phosphatidylglycerophosphate <=> Phosphatidylglycerol. Phosphatidylglycerophosphate + H2O <=> Phosphatidylglycerol + Orthophosphate (R02029, EC 3.1.3.27). Catalysed by phosphatidylglycerophosphatase A: pgpA (RHODOSMS8_00937).
Cardiolipin <=> Phosphatidylglycerol. 2 Phosphatidylglycerol <=> Cardiolipin + Glycerol (R07390, EC 2.7.8.-). Catalysed by cardiolipin synthase A/B: clsA (RHODOSMS8_02381).
D-Glucose 6-phosphate <=> D-Glucose. ATP + D-Glucose <=> ADP + D-Glucose 6-phosphate (R00299, EC 2.7.1.2). Catalysed by glucokinase: glk.
D-Glucose 6-phosphate <=> D-Fructose 6-phosphate (R00771, EC 5.3.1.9). Catalysed by glucose-6-phosphate isomerase: pgi.
D-Ornithine <=> 5-Amino-2-oxopentanoic acid. D-Ornithine + 2-Oxo acid <=> 5-Amino-2-oxopentanoic acid + D-Amino acid (R02459, EC 2.6.1.21). Catalysed by D-alanine transaminase: dat.
Lactosylceramide sulfate <=> Gangliotriaosylceramide-II3 sulfate. Gangliotriaosylceramide-II3 sulfate + H2O <=> Lactosylceramide sulfate + N-Acetyl-D-galactosamine (R12963, EC 3.2.1.52). Catalysed by hexosaminidase: exo_I.
Glutathione <=> Cys-Gly. Glutathione + H2O <=> Cys-Gly + L-Glutamate (R00494, EC 3.4.19.13). Catalysed by gamma-glutamyltranspeptidase / glutathione hydrolase: ggt (RHODOSMS8_00745).
Cys-Gly <=> Glycine + L-Cysteine. Cys-Gly + H2O <=> L-Cysteine + Glycine (R00899, EC 3.4.11.2). Catalysed by aminopeptidase N: pepN (RHODOSMS8_00549).
Glutathione <=> (5-L-Glutamyl)-L-amino acid. Glutathione + L-Amino acid <=> Cys-Gly + (5-L-Glutamyl)-L-amino acid (R01262, EC 2.3.2.2). Catalysed by gamma-glutamyltranspeptidase / glutathione hydrolase: ggt.
Glutathione <=> R-S-Glutathione. RX + Glutathione <=> Halide + R-S-Glutathione (R03522, EC 2.5.1.18). Catalysed by glutathione S-transferase: RHODOSMS8_00198, gstB (RHODOSMS8_00590), gstB (RHODOSMS8_00689), RHODOSMS8_00926, gstB (RHODOSMS8_00956), gst (RHODOSMS8_01146), gstA (RHODOSMS8_01281), RHODOSMS8_01298, yfcG (RHODOSMS8_01996), RHODOSMS8_02107, RHODOSMS8_02294, RHODOSMS8_02548, RHODOSMS8_02588, RHODOSMS8_02619, gstB (RHODOSMS8_02747), sspA (RHODOSMS8_02933), dcmA (RHODOSMS8_03133), RHODOSMS8_03510, RHODOSMS8_03531.
R-S-Glutathione <=> R-S-Cysteinylglycine. R-S-Glutathione + H2O <=> R-S-Cysteinylglycine + L-Glutamate (R03916, EC 2.3.2.2). Catalysed by gamma-glutamyltranspeptidase / glutathione hydrolase: ggt.
R-S-Cysteinylglycine <=> S-Substituted L-cysteine. R-S-Cysteinylglycine + H2O <=> S-Substituted L-cysteine + Glycine (R04951, EC 3.4.11.2). Catalysed by aminopeptidase N: pepN.
Glutathione disulfide <=> Glutathione. 2 Glutathione + NADP+ <=> Glutathione disulfide + NADPH + H+ (R00115, EC 1.8.1.7). Catalysed by glutathione reductase (NADPH): garB (RHODOSMS8_00608).
Glutathione disulfide <=> Glutathione. Hydrogen peroxide + 2 Glutathione <=> Glutathione disulfide + 2 H2O (R00274, EC 1.11.1.9). Catalysed by glutathione peroxidase: gpx1 (RHODOSMS8_00153).
L-Fuculose 1-phosphate <=> Glycerone phosphate. L-Fuculose 1-phosphate <=> Glycerone phosphate + (S)-Lactaldehyde (R02262, EC 4.1.2.17). Catalysed by L-fuculose-phosphate aldolase: fucA.
Peptide <=> L-Proline. Peptide + H2O <=> L-Proline + Peptide (R00135, EC 3.4.11.5). Catalysed by proline iminopeptidase: pip (RHODOSMS8_03767).
ITP <=> IMP. ITP + H2O <=> IMP + Diphosphate (R00720, EC 3.6.1.66, 3.6.1.8). Catalysed by nucleoside triphosphate diphosphatase: mazG.
ITP <=> IDP. ATP + IDP <=> ADP + ITP (R00722, EC 2.7.4.6). Catalysed by nucleoside-diphosphate kinase: ndk.
Ethanol <=> Acetaldehyde. Ethanol + NAD+ <=> Acetaldehyde + NADH + H+ (R00754, EC 1.1.1.1). Catalysed by S-(hydroxymethyl)glutathione dehydrogenase / alcohol dehydrogenase: RHODOSMS8_01104, flhA; alcohol dehydrogenase, propanol-preferring: adhT.
ADP-ribose <=> D-Ribose 5-phosphate. ADP-ribose + H2O <=> AMP + D-Ribose 5-phosphate (R01054, EC 3.6.1.13, 3.6.1.-). Catalysed by ADP-ribose diphosphatase: nudF (RHODOSMS8_01127).
O-Acetyl-L-homoserine <=> L-Homocysteine. O-Acetyl-L-homoserine + Hydrogen sulfide <=> L-Homocysteine + Acetate (R01287, EC 2.5.1.49). Catalysed by O-acetylhomoserine (thiol)-lyase: mgl.
Acyl-[acyl-carrier protein] <=> trans-2,3-Dehydroacyl-[acyl-carrier protein]. Acyl-[acyl-carrier protein] + NADP+ <=> trans-2,3-Dehydroacyl-[acyl-carrier protein] + NADPH + H+ (R01404, EC 1.3.1.104). Catalysed by enoyl-[acyl-carrier protein] reductase III: fabL.
Cob(I)alamin <=> Cobamide coenzyme. ATP + Cob(I)alamin <=> Triphosphate + Cobamide coenzyme (R01492, EC 2.5.1.17). Catalysed by cob(I)alamin adenosyltransferase: cobO.
Deoxycytidine <=> dCMP. dCMP + H2O <=> Deoxycytidine + Orthophosphate (R01664, EC 3.1.3.5). Catalysed by 5'/3'-nucleotidase: surE.
(R)-S-Lactoylglutathione <=> (R)-Lactate. (R)-S-Lactoylglutathione + H2O <=> Glutathione + (R)-Lactate (R01736, EC 3.1.2.6). Catalysed by hydroxyacylglutathione hydrolase: RHODOSMS8_00953.
O-Acetyl-L-homoserine <=> L-Homoserine. Acetyl-CoA + L-Homoserine <=> CoA + O-Acetyl-L-homoserine (R01776, EC 2.3.1.31). Catalysed by homoserine O-acetyltransferase/O-succinyltransferase: metX.
O-Acetyl-L-homoserine <=> L-Homocysteine. O-Acetyl-L-homoserine + Thiosulfate + Thioredoxin + H+ <=> L-Homocysteine + Sulfite + Thioredoxin disulfide + Acetate (R02026). Catalysed by O-acetylhomoserine (thiol)-lyase: mgl.
Imidazole-4-acetaldehyde <=> Imidazole-4-acetate. Imidazole-4-acetaldehyde + NAD+ + H2O <=> Imidazole-4-acetate + NADH + H+ (R04065, EC 1.2.1.3). Catalysed by aldehyde dehydrogenase (NAD+): ald.
5alpha-Pregnane-3,20-dione <=> Progesterone. 5alpha-Pregnane-3,20-dione + NADP+ <=> Progesterone + NADPH + H+ (R02208, EC 1.3.1.22). Catalysed by 3-oxo-5-alpha-steroid 4-dehydrogenase 1: RHODOSMS8_02182.
Arachidonate <=> Phosphatidylcholine. Phosphatidylcholine + H2O <=> 1-Acyl-sn-glycero-3-phosphocholine + Arachidonate (R01317, EC 3.1.1.4). Catalysed by TAG lipase / steryl ester hydrolase / phospholipase A2 / LPA acyltransferase: RHODOSMS8_03473.
Nicotinamide-beta-riboside <=> Nicotinamide D-ribonucleotide. Nicotinamide D-ribonucleotide + H2O <=> Nicotinamide-beta-riboside + Orthophosphate (R02323, EC 3.1.3.5). Catalysed by 5'/3'-nucleotidase: surE.
Nicotinamide D-ribonucleotide <=> NAD+. NAD+ + H2O <=> AMP + Nicotinamide D-ribonucleotide (R00103, EC 3.6.1.22, 3.6.1.9). Catalysed by NAD+ diphosphatase: nudC; nucleoside triphosphate diphosphatase: mazG.
Nicotinamide D-ribonucleotide <=> NAD+. ATP + Nicotinamide D-ribonucleotide <=> Diphosphate + NAD+ (R00137, EC 2.7.7.18). Catalysed by nicotinate-nucleotide adenylyltransferase: nadD.
Nicotinamide D-ribonucleotide <=> Nicotinate D-ribonucleotide. Nicotinamide D-ribonucleotide + H2O <=> Nicotinate D-ribonucleotide + Ammonia (R02322, EC 3.5.1.42). Catalysed by nicotinamide-nucleotide amidase: pncC (RHODOSMS8_00936).
L-Rhamnonate <=> 2-Dehydro-3-deoxy-L-rhamnonate. L-Rhamnonate <=> 2-Dehydro-3-deoxy-L-rhamnonate + H2O (R03774, EC 4.2.1.90). Catalysed by L-rhamnonate dehydratase: RHODOSMS8_00077.
Deoxyuridine <=> dUMP. dUMP + H2O <=> Deoxyuridine + Orthophosphate (R02102, EC 3.1.3.5). Catalysed by 5'/3'-nucleotidase: surE.
(R)-S-Lactoylglutathione <=> Methylglyoxal. (R)-S-Lactoylglutathione <=> Glutathione + Methylglyoxal (R02530, EC 4.4.1.5). Catalysed by lactoylglutathione lyase: RHODOSMS8_03069.
beta-D-Fructose 6-phosphate <=> alpha-D-Glucose 6-phosphate. alpha-D-Glucose 6-phosphate <=> beta-D-Fructose 6-phosphate (R02740, EC 5.3.1.9). Catalysed by glucose-6-phosphate isomerase: pgi.
3-Oxoacyl-[acyl-carrier protein] <=> (3R)-3-Hydroxyacyl-[acyl-carrier protein]. (3R)-3-Hydroxyacyl-[acyl-carrier protein] + NADP+ <=> 3-Oxoacyl-[acyl-carrier protein] + NADPH + H+ (R02767, EC 1.1.1.100). Catalysed by 3-oxoacyl-[acyl-carrier protein] reductase: fabG, fabG2, bacG.
(3R)-3-Hydroxyacyl-[acyl-carrier protein] <=> trans-2,3-Dehydroacyl-[acyl-carrier protein]. (3R)-3-Hydroxyacyl-[acyl-carrier protein] <=> trans-2,3-Dehydroacyl-[acyl-carrier protein] + H2O (R10208, EC 4.2.1.59). Catalysed by 3-hydroxyacyl-[acyl-carrier protein] dehydratase / trans-2-decenoyl-[acyl-carrier protein] isomerase: fabA; 3-hydroxyacyl-[acyl-carrier-protein] dehydratase: fabZ.
UDP-N-acetylmuramoyl-L-alanine <=> UDP-N-acetylmuramoyl-L-alanyl-D-glutamate. ATP + UDP-N-acetylmuramoyl-L-alanine + D-Glutamate <=> ADP + Orthophosphate + UDP-N-acetylmuramoyl-L-alanyl-D-glutamate (R02783, EC 6.3.2.9). Catalysed by UDP-N-acetylmuramoylalanine--D-glutamate ligase: murD (RHODOSMS8_01898).
UDP-N-acetylmuramoyl-L-alanyl-gamma-D-glutamyl-L-lysine <=> UDPMurNAc(oyl-L-Ala-D-gamma-Glu-L-Lys-D-Ala-D-Ala). ATP + UDP-N-acetylmuramoyl-L-alanyl-gamma-D-glutamyl-L-lysine + D-Alanyl-D-alanine <=> ADP + Orthophosphate + UDPMurNAc(oyl-L-Ala-D-gamma-Glu-L-Lys-D-Ala-D-Ala) (R04573, EC 6.3.2.10). Catalysed by UDP-N-acetylmuramoyl-tripeptide--D-alanyl-D-alanine ligase: murF.
UDPMurNAc(oyl-L-Ala-D-gamma-Glu-L-Lys-D-Ala-D-Ala) <=> MurAc(oyl-L-Ala-D-gamma-Glu-L-Lys-D-Ala-D-Ala)-diphospho-undecaprenol. UDPMurNAc(oyl-L-Ala-D-gamma-Glu-L-Lys-D-Ala-D-Ala) + di-trans,poly-cis-Undecaprenyl phosphate <=> UMP + MurAc(oyl-L-Ala-D-gamma-Glu-L-Lys-D-Ala-D-Ala)-diphospho-undecaprenol (R05629, EC 2.7.8.13). Catalysed by phospho-N-acetylmuramoyl-pentapeptide-transferase: mraY.
MurAc(oyl-L-Ala-D-gamma-Glu-L-Lys-D-Ala-D-Ala)-diphospho-undecaprenol <=> Undecaprenyl-diphospho-N-acetylmuramoyl-(N-acetylglucosamine)-L-alanyl-gamma-D-glutamyl-L-lysyl-D-alanyl-D-alanine. MurAc(oyl-L-Ala-D-gamma-Glu-L-Lys-D-Ala-D-Ala)-diphospho-undecaprenol + UDP-N-acetyl-alpha-D-glucosamine <=> Undecaprenyl-diphospho-N-acetylmuramoyl-(N-acetylglucosamine)-L-alanyl-gamma-D-glutamyl-L-lysyl-D-alanyl-D-alanine + UDP (R05662, EC 2.4.1.227). Catalysed by UDP-N-acetylglucosamine--N-acetylmuramyl-(pentapeptide) pyrophosphoryl-undecaprenol N-acetylglucosamine transferase: murG.
Pantetheine <=> Pantetheine 4'-phosphate. ATP + Pantetheine <=> ADP + Pantetheine 4'-phosphate (R02971, EC 2.7.1.33). Catalysed by type I pantothenate kinase: coaA.
UDP-N-acetylmuramoyl-L-alanine <=> UDP-N-acetylmuramate. ATP + UDP-N-acetylmuramate + L-Alanine <=> ADP + Orthophosphate + UDP-N-acetylmuramoyl-L-alanine (R03193, EC 6.3.2.8). Catalysed by UDP-N-acetylmuramate--alanine ligase: murC (RHODOSMS8_01895).
4-Trimethylammoniobutanal <=> 4-Trimethylammoniobutanoate. 4-Trimethylammoniobutanal + NAD+ + H2O <=> 4-Trimethylammoniobutanoate + NADH + H+ (R03283, EC 1.2.1.3). Catalysed by aldehyde dehydrogenase (NAD+): ald.
2-Carboxy-2,5-dihydro-5-oxofuran-2-acetate <=> 2-Oxo-2,3-dihydrofuran-5-acetate. 2-Carboxy-2,5-dihydro-5-oxofuran-2-acetate <=> 2-Oxo-2,3-dihydrofuran-5-acetate + CO2 (R03470, EC 4.1.1.44). Catalysed by 4-carboxymuconolactone decarboxylase: RHODOSMS8_02423.
2',3'-Cyclic AMP <=> 3'-AMP. 2',3'-Cyclic AMP + H2O <=> 3'-AMP (R03537, EC 3.1.4.16). Catalysed by 2',3'-cyclic-nucleotide 2'-phosphodiesterase: RHODOSMS8_02218.
3'-AMP <=> Adenosine. 3'-AMP + H2O <=> Adenosine + Orthophosphate (R01562, EC 3.1.3.6). Catalysed by 5'/3'-nucleotidase: surE.
2',3'-Cyclic UMP <=> 3'-UMP. 2',3'-Cyclic UMP + H2O <=> 3'-UMP (R03538, EC 3.1.4.16). Catalysed by 2',3'-cyclic-nucleotide 2'-phosphodiesterase: RHODOSMS8_02218.
3'-UMP <=> Uridine. 3'-UMP + H2O <=> Uridine + Orthophosphate (R01877, EC 3.1.3.6). Catalysed by 5'/3'-nucleotidase: surE.
Carbamate <=> Carbamoyl phosphate. ATP + Carbamate <=> ADP + Carbamoyl phosphate (R01395, EC 6.3.5.5). Catalysed by carbamoyl-phosphate synthase large subunit: carB; carbamoyl-phosphate synthase small subunit: carA.
L-Selenocysteine <=> L-Alanine + Hydrogen selenide. L-Selenocysteine + Reduced acceptor <=> Hydrogen selenide + L-Alanine + Acceptor (R03599, EC 4.4.1.16). Catalysed by cysteine desulfurase / selenocysteine lyase: sufS (RHODOSMS8_00785).
Linoleate <=> Phosphatidylcholine. Phosphatidylcholine + H2O <=> 1-Acyl-sn-glycero-3-phosphocholine + Linoleate (R07064, EC 3.1.1.4). Catalysed by TAG lipase / steryl ester hydrolase / phospholipase A2 / LPA acyltransferase: RHODOSMS8_03473.
Glutaminyl-tRNA <=> L-Glutamyl-tRNA(Gln). Glutaminyl-tRNA + L-Glutamate + Orthophosphate + ADP <=> L-Glutamyl-tRNA(Gln) + L-Glutamine + ATP + H2O (R03905, EC 6.3.5.7). Catalysed by aspartyl-tRNA(Asn)/glutamyl-tRNA(Gln) amidotransferase subunit A: gatA (RHODOSMS8_01325); aspartyl-tRNA(Asn)/glutamyl-tRNA(Gln) amidotransferase subunit B: gatB (RHODOSMS8_01324); aspartyl-tRNA(Asn)/glutamyl-tRNA(Gln) amidotransferase subunit C: gatC (RHODOSMS8_01326).
2',3'-Cyclic CMP <=> 3'-CMP. 2',3'-Cyclic CMP + H2O <=> 3'-CMP (R03929, EC 3.1.4.16). Catalysed by 2',3'-cyclic-nucleotide 2'-phosphodiesterase: RHODOSMS8_02218.
3'-CMP <=> Cytidine. 3'-CMP + H2O <=> Cytidine + Orthophosphate (R02370, EC 3.1.3.6). Catalysed by 5'/3'-nucleotidase: surE.
3-Hydroxyisovaleryl-CoA <=> 3-Methylcrotonyl-CoA. 3-Hydroxyisovaleryl-CoA <=> 3-Methylcrotonyl-CoA + H2O (R04137, EC 4.2.1.17). Catalysed by enoyl-CoA hydratase: echA8.
Globoside <=> alpha-D-Galactosyl-(1->4)-beta-D-galactosyl-(1->4)-beta-D-glucosyl-(1<->1)-ceramide. alpha-D-Galactosyl-(1->4)-beta-D-galactosyl-(1->4)-beta-D-glucosyl-(1<->1)-ceramide + N-Acetyl-D-galactosamine <=> Globoside + H2O (R04184, EC 3.2.1.52). Catalysed by hexosaminidase: exo_I.
alpha-D-Galactosyl-(1->4)-beta-D-galactosyl-(1->4)-beta-D-glucosyl-(1<->1)-ceramide <=> Lactosylceramide. alpha-D-Galactosyl-(1->4)-beta-D-galactosyl-(1->4)-beta-D-glucosyl-(1<->1)-ceramide + H2O <=> D-Galactose + Lactosylceramide (R03618, EC 3.2.1.22). Catalysed by alpha-galactosidase: melA.
(2S,3S)-3-Hydroxy-2-methylbutanoyl-CoA <=> 2-Methylbut-2-enoyl-CoA. (2S,3S)-3-Hydroxy-2-methylbutanoyl-CoA <=> 2-Methylbut-2-enoyl-CoA + H2O (R04204, EC 4.2.1.17). Catalysed by enoyl-CoA hydratase: echA8.
2-Methylbut-2-enoyl-CoA <=> (S)-2-Methylbutanoyl-CoA. (S)-2-Methylbutanoyl-CoA + Acceptor <=> 2-Methylbut-2-enoyl-CoA + Reduced acceptor (R03172, EC 1.3.8.7). Catalysed by acyl-CoA dehydrogenase: carC, RHODOSMS8_00759, RHODOSMS8_01495, mmgC, acrC.
N-Acetyl-D-galactosaminyl-(N-acetylneuraminyl)-D-galactosyl-D-glucosylceramide <=> GM3. N-Acetyl-D-galactosaminyl-(N-acetylneuraminyl)-D-galactosyl-D-glucosylceramide + H2O <=> GM3 + N-Acetyl-D-galactosamine (R04586, EC 3.2.1.52). Catalysed by hexosaminidase: exo_I.
Phenylpropanoate <=> cis-3-(Carboxy-ethyl)-3,5-cyclo-hexadiene-1,2-diol. Phenylpropanoate + Oxygen + NADH + H+ <=> cis-3-(Carboxy-ethyl)-3,5-cyclo-hexadiene-1,2-diol + NAD+ (R06782, EC 1.14.12.19). Catalysed by 3-phenylpropionate/trans-cinnamate dioxygenase ferredoxin reductase component: camA.
5-Hydroxyindoleacetaldehyde <=> 5-Hydroxyindoleacetate. 5-Hydroxyindoleacetaldehyde + NAD+ + H2O <=> 5-Hydroxyindoleacetate + H+ + NADH (R04903, EC 1.2.1.3). Catalysed by aldehyde dehydrogenase (NAD+): ald.
L-Selenocystathionine <=> Selenohomocysteine. L-Selenocystathionine + H2O <=> Selenohomocysteine + Ammonia + Pyruvate (R04941, EC 4.4.1.13). Catalysed by cysteine-S-conjugate beta-lyase: metC.
Selenohomocysteine <=> L-Selenomethionine. Selenohomocysteine + 5-Methyltetrahydropteroyltri-L-glutamate <=> L-Selenomethionine + Tetrahydropteroyltri-L-glutamate (R09365, EC 2.1.1.13). Catalysed by 5-methyltetrahydrofolate--homocysteine methyltransferase: metH.
L-Selenomethionine <=> Selenomethionyl-tRNA(Met). ATP + L-Selenomethionine + tRNA(Met) <=> AMP + Diphosphate + Selenomethionyl-tRNA(Met) (R04773, EC 6.1.1.10). Catalysed by methionyl-tRNA synthetase: metG (RHODOSMS8_00987).
GA2 <=> Lactosylceramide. GA2 + H2O <=> Lactosylceramide + N-Acetyl-D-galactosamine (R03492, EC 3.2.1.52). Catalysed by hexosaminidase: exo_I.
2',3'-Cyclic GMP <=> Guanosine 3'-phosphate. 2',3'-Cyclic GMP + H2O <=> Guanosine 3'-phosphate (R05135, EC 3.1.4.16). Catalysed by 2',3'-cyclic-nucleotide 2'-phosphodiesterase: RHODOSMS8_02218.
Guanosine 3'-phosphate <=> Guanosine. Guanosine 3'-phosphate + H2O <=> Guanosine + Orthophosphate (R02148, EC 3.1.3.6). Catalysed by 5'/3'-nucleotidase: surE.
trans-3-Chloroacrylic acid <=> trans-3-Chloroallyl aldehyde. trans-3-Chloroallyl aldehyde + H2O <=> trans-3-Chloroacrylic acid + 2 H+ (R05237, EC 1.2.1.3). Catalysed by aldehyde dehydrogenase (NAD+): ald.
trans-3-Chloroallyl aldehyde <=> trans-3-Chloro-2-propene-1-ol. trans-3-Chloro-2-propene-1-ol + NAD+ <=> trans-3-Chloroallyl aldehyde + NADH + H+ (R05233, EC 1.1.1.1). Catalysed by S-(hydroxymethyl)glutathione dehydrogenase / alcohol dehydrogenase: RHODOSMS8_01104, flhA; alcohol dehydrogenase, propanol-preferring: adhT.
trans-3-Chloro-2-propene-1-ol <=> trans-1,3-Dichloropropene. trans-1,3-Dichloropropene + H2O <=> trans-3-Chloro-2-propene-1-ol + Hydrochloric acid (R05367, EC 3.8.1.5). Catalysed by haloalkane dehalogenase: dhmA1 (RHODOSMS8_00756), dhmA (RHODOSMS8_01152), linB (RHODOSMS8_02659).
cis-3-Chloroacrylic acid <=> cis-3-Chloroallyl aldehyde. cis-3-Chloroallyl aldehyde + H2O <=> cis-3-Chloroacrylic acid + 2 H+ (R05238, EC 1.2.1.3). Catalysed by aldehyde dehydrogenase (NAD+): ald.
cis-3-Chloroallyl aldehyde <=> cis-3-Chloro-2-propene-1-ol. cis-3-Chloro-2-propene-1-ol + NAD+ <=> cis-3-Chloroallyl aldehyde + NADH + H+ (R05234, EC 1.1.1.1). Catalysed by S-(hydroxymethyl)glutathione dehydrogenase / alcohol dehydrogenase: RHODOSMS8_01104, flhA; alcohol dehydrogenase, propanol-preferring: adhT.
cis-3-Chloro-2-propene-1-ol <=> cis-1,3-Dichloropropene. cis-1,3-Dichloropropene + H2O <=> cis-3-Chloro-2-propene-1-ol + Hydrochloric acid (R05368, EC 3.8.1.5). Catalysed by haloalkane dehalogenase: dhmA1, dhmA, linB.
Chloroacetic acid <=> Chloroacetaldehyde. Chloroacetaldehyde + NAD+ + H2O <=> Chloroacetic acid + NADH + H+ (R05286, EC 1.2.1.3). Catalysed by aldehyde dehydrogenase (NAD+): ald.
2-Chloroethanol <=> 1,2-Dichloroethane. 1,2-Dichloroethane + H2O <=> 2-Chloroethanol + Hydrochloric acid (R05284, EC 3.8.1.5). Catalysed by haloalkane dehalogenase: dhmA1, dhmA, linB.
Adipyl-CoA <=> 5-Carboxy-2-pentenoyl-CoA. Adipyl-CoA + FAD <=> 5-Carboxy-2-pentenoyl-CoA + FADH2 (R06943, EC 1.3.99.-). Catalysed by acyl-CoA dehydrogenase: mmgC (RHODOSMS8_00596).
2-Chloromaleylacetate <=> 2-Maleylacetate. 2-Chloromaleylacetate + NADH <=> 2-Maleylacetate + NAD+ + Cl- (R05355, EC 1.3.1.32). Catalysed by maleylacetate reductase: tfdF.
L-Allothreonine <=> Glycine. L-Allothreonine <=> Glycine + Acetaldehyde (R06171, EC 4.1.2.48). Catalysed by threonine aldolase: ltaE.
1-(1-Alkenyl)-sn-glycero-3-phosphoethanolamine <=> O-1-Alk-1-enyl-2-acyl-sn-glycero-3-phosphoethanolamine. O-1-Alk-1-enyl-2-acyl-sn-glycero-3-phosphoethanolamine + H2O <=> 1-(1-Alkenyl)-sn-glycero-3-phosphoethanolamine + Carboxylate (R07379, EC 3.1.1.4). Catalysed by TAG lipase / steryl ester hydrolase / phospholipase A2 / LPA acyltransferase: RHODOSMS8_03473.
1D-chiro-Inositol <=> 1-Keto-D-chiro-inositol. 1D-chiro-Inositol + NAD+ <=> 1-Keto-D-chiro-inositol + NADH + H+ (R09951, EC 1.1.1.369). Catalysed by myo-inositol 2-dehydrogenase / D-chiro-inositol 1-dehydrogenase: iolX.
Linamarin <=> Acetone cyanohydrin. Linamarin + H2O <=> Acetone cyanohydrin + beta-D-Glucose (R10040, EC 3.2.1.21). Catalysed by beta-glucosidase: RHODOSMS8_00099.
(S)-2-Aminobutanoate <=> 2-Oxobutanoate. (S)-2-Aminobutanoate + 2-Oxoglutarate <=> 2-Oxobutanoate + L-Glutamate (R10991, EC 2.6.1.42). Catalysed by branched-chain amino acid aminotransferase: ilvE, dat.
(S)-2-Aminobutanoate <=> gamma-L-Glutamyl-L-2-aminobutyrate. ATP + L-Glutamate + (S)-2-Aminobutanoate <=> ADP + Orthophosphate + gamma-L-Glutamyl-L-2-aminobutyrate (R10993, EC 6.3.2.2). Catalysed by glutamate---cysteine ligase: egtA.
gamma-L-Glutamyl-L-2-aminobutyrate <=> Ophthalmate. ATP + gamma-L-Glutamyl-L-2-aminobutyrate + Glycine <=> ADP + Orthophosphate + Ophthalmate (R10994, EC 6.3.2.3). Catalysed by glutathione synthase: gshB.
H. pylori KDO2-lipid IVA <=> Stearoyl-KDO2-lipid IVA. Octadecanoyl-[acyl-carrier protein] + H. pylori KDO2-lipid IVA <=> Stearoyl-KDO2-lipid IVA + Acyl-carrier protein (R12193, EC 2.3.1.-). Catalysed by Kdo2-lipid IVA lauroyltransferase/acyltransferase: lpxL.
Acyl-[acyl-carrier protein] <=> Acyl phosphate. Acyl-[acyl-carrier protein] + Orthophosphate <=> Acyl phosphate + Acyl-carrier protein (R12240, EC 2.3.1.274). Catalysed by phosphate acyltransferase: plsX (RHODOSMS8_01211).
Daidzin <=> Daidzein. Daidzin + H2O <=> Daidzein + beta-D-Glucose (R13051, EC 3.2.1.21). Catalysed by beta-glucosidase: RHODOSMS8_00099.
D-Cysteate <=> Pyruvate. D-Cysteate + H2O <=> Pyruvate + HSO3- + Ammonia (R13759). Catalysed by L-cysteate sulfo-lyase: cuyA.
Acyl-[acyl-carrier protein] + Malonyl-[acyl-carrier protein] <=> 3-Oxoacyl-[acyl-carrier protein] + CO2 + Acyl-carrier protein (R02768, EC 2.3.1.41). Catalysed by 3-oxoacyl-[acyl-carrier-protein] synthase I: fabB.
1,3,4,6-Tetrachloro-1,4-cyclohexadiene + H2O <=> 2,4,5-Trichloro-2,5-cyclohexadiene-1-ol + Hydrochloric acid (R05369, EC 3.8.1.5). Catalysed by haloalkane dehalogenase: dhmA1, dhmA, linB.
2,4,5-Trichloro-2,5-cyclohexadiene-1-ol + H2O <=> 2,5-Dichloro-2,5-cyclohexadiene-1,4-diol + Hydrochloric acid (R05370, EC 3.8.1.5). Catalysed by haloalkane dehalogenase: dhmA1, dhmA, linB.

Other genes on the map
fixP (RHODOSMS8_02162): cytochrome c oxidase cbb3-type subunit III [K00406]
petA (RHODOSMS8_02062): ubiquinol-cytochrome c reductase iron-sulfur subunit [K00411; EC 7.1.1.8]
fbcH (RHODOSMS8_02061): ubiquinol-cytochrome c reductase cytochrome b subunit [K00412]
fbcH (RHODOSMS8_02060): ubiquinol-cytochrome c reductase cytochrome c1 subunit [K00413]
atpB (RHODOSMS8_00243): F-type H+-transporting ATPase subunit a [K02108]
atpF (RHODOSMS8_00240): ATP synthase subunit b [K02109]
atpE (RHODOSMS8_00242): F-type H+-transporting ATPase subunit c [K02110]
atpA (RHODOSMS8_02827): F-type H+/Na+-transporting ATPase subunit alpha [K02111; EC 7.1.2.2, 7.2.2.1]
atpD (RHODOSMS8_02825): F-type H+/Na+-transporting ATPase subunit beta [K02112; EC 7.1.2.2, 7.2.2.1]
atpH (RHODOSMS8_02828): F-type H+-transporting ATPase subunit delta [K02113]
atpC (RHODOSMS8_02824): F-type H+-transporting ATPase subunit epsilon [K02114]
atpG (RHODOSMS8_02826): F-type H+-transporting ATPase subunit gamma [K02115]
ctaG (RHODOSMS8_00217): cytochrome c oxidase assembly protein subunit 11 [K02258]
ctaD (RHODOSMS8_00214): cytochrome c oxidase subunit I [K02274; EC 7.1.1.9]
ctaC (RHODOSMS8_00213): cytochrome c oxidase subunit II [K02275; EC 7.1.1.9]
ctaE (RHODOSMS8_00218): cytochrome c oxidase subunit III [K02276; EC 7.1.1.9]
cyoC (RHODOSMS8_01819): cytochrome o ubiquinol oxidase subunit III [K02299]
cyoD (RHODOSMS8_01820): cytochrome o ubiquinol oxidase subunit IV [K02300]
ftsI (RHODOSMS8_01902): cell division protein FtsI (penicillin-binding protein 3) [K03587; EC 3.4.16.4]
pbpG (RHODOSMS8_01196): peptidoglycan glycosyltransferase [K03814; EC 2.4.99.28]
mrcA (RHODOSMS8_00762): penicillin-binding protein 1A [K05366; EC 2.4.99.28, 3.4.16.4]
pbpG (RHODOSMS8_03253): penicillin-binding protein 2D [K05366; EC 2.4.99.28, 3.4.16.4]
mrdA (RHODOSMS8_01831): penicillin-binding protein 2 [K05515; EC 3.4.16.4]
cycM (RHODOSMS8_03564): cytochrome c-552 [K08738]
RHODOSMS8_01299: acyl-coenzyme A:6-aminopenicillanic acid acyl-transferase [K19200]
msuD (RHODOSMS8_03782): sulfoquinovose monooxygenase [K26058; EC 1.14.14.181]

Modules complete in this genome
Valine/isoleucine biosynthesis, pyruvate => valine / 2-oxobutanoate => isoleucine (M00019)
Serine biosynthesis, glycerate-3P => serine (M00020)
Cysteine biosynthesis, serine => cysteine (M00021)
Shikimate pathway, phosphoenolpyruvate + erythrose-4P => chorismate (M00022)
Tryptophan biosynthesis, chorismate => tryptophan (M00023)
Histidine biosynthesis, PRPP => histidine (M00026)
Ornithine biosynthesis, glutamate => ornithine (M00028)
De novo purine biosynthesis, PRPP + glutamine => IMP (M00048)
Adenine ribonucleotide biosynthesis, IMP => ADP,ATP (M00049)
Pyrimidine ribonucleotide biosynthesis, UMP => UDP/UTP,CDP/CTP (M00052)
Cytochrome c oxidase, cbb3-type (M00156)
beta-Oxidation, acyl-CoA synthesis (M00086)
NADH:quinone oxidoreductase, prokaryotes (M00144)
Succinate dehydrogenase, prokaryotes (M00149)
Citrate cycle, first carbon oxidation, oxaloacetate => 2-oxoglutarate (M00010)
Citrate cycle, second carbon oxidation, 2-oxoglutarate => oxaloacetate (M00011)
Glyoxylate cycle (M00012)
Glycolysis, core module involving three-carbon compounds (M00002)
Gluconeogenesis, oxaloacetate => fructose-6P (M00003)
PRPP biosynthesis, ribose-5P => PRPP (M00005)
Glycolysis (Embden-Meyerhof pathway), glucose => pyruvate (M00001)
NAD biosynthesis, aspartate => quinolinate => NAD (M00115)
Glutathione biosynthesis, glutamate => glutathione (M00118)
Pentose phosphate pathway, non-oxidative phase, fructose-6P => ribose-5P (M00007)
Citrate cycle (TCA cycle, Krebs cycle) (M00009)
Proline biosynthesis, glutamate => proline (M00015)
Lysine biosynthesis, succinyl-DAP pathway, aspartate => lysine (M00016)
Threonine biosynthesis, aspartate => homoserine => threonine (M00018)
Coenzyme A biosynthesis, pantothenate => CoA (M00120)
Cobalamin biosynthesis, cobyrinate a,c-diamide => cobalamin (M00122)
Biotin biosynthesis, pimeloyl-ACP/CoA => biotin (M00123)
Propanoyl-CoA metabolism, propanoyl-CoA => succinyl-CoA (M00741)
Cytochrome bc1 complex respiratory unit (M00151)
Cytochrome c oxidase, prokaryotes (M00155)
UDP-Glc biosynthesis, Glc => UDP-Glc (M00549)
Glycine cleavage system (M00621)
Galactose degradation, Leloir pathway, galactose => alpha-D-glucose-1P (M00632)
Cytochrome o ubiquinol oxidase (M00417)
UDP-Gal biosynthesis, Gal => UDP-Gal (M00554)
F-type ATPase, prokaryotes and chloroplasts (M00157)
Leucine biosynthesis, 2-oxoisovalerate => 2-oxoisocaproate (M00432)
Fatty acid biosynthesis, initiation (M00082)
Fatty acid biosynthesis, elongation (M00083)
CAM (Crassulacean acid metabolism), dark (M00168)
Pyruvate oxidation, pyruvate => acetyl-CoA (M00307)
beta-Oxidation (M00087)
Phosphatidylcholine (PC) biosynthesis, PE => PC (M00091)
Phosphatidylethanolamine (PE) biosynthesis, PA => PS => PE (M00093)
CAM (Crassulacean acid metabolism), light (M00169)
Arginine biosynthesis, ornithine => arginine (M00844)
Lipoic acid biosynthesis, plants and bacteria, octanoyl-ACP => dihydrolipoyl-E2/H (M00881)
Molybdenum cofactor biosynthesis, GTP => molybdenum cofactor (M00880)
Pyrimidine deoxyribonucleotide biosynthesis, UDP => dTTP (M00938)
UDP-GlcNAc biosynthesis, prokaryotes, Fru-6P => UDP-GlcNAc (M00909)
UDP-MurNAc biosynthesis, Fru-6P => UDP-MurNAc (M00995)
PreQ1 biosynthesis, GTP => 7-Aminomethyl-7-deazaguanine (M00988)
UDP-ManNAcA biosynthesis, UDP-GlcNAc => UDP-ManNAcA (M01014)
GDP-Man biosynthesis, Fru-6P => GDP-Man (M01000)

Related pathways
Glycolysis / Gluconeogenesis; Citrate cycle (TCA cycle); Pentose phosphate pathway; Pentose and glucuronate interconversions; Fructose and mannose metabolism; Galactose metabolism; Ascorbate and aldarate metabolism; Fatty acid biosynthesis; Fatty acid degradation; Secondary bile acid biosynthesis; Ubiquinone and other terpenoid-quinone biosynthesis; Oxidative phosphorylation; Arginine biosynthesis; Purine metabolism; Pyrimidine metabolism; Alanine, aspartate and glutamate metabolism; Glycine, serine and threonine metabolism; Monobactam biosynthesis; Cysteine and methionine metabolism; Valine, leucine and isoleucine degradation; Valine, leucine and isoleucine biosynthesis; Lysine biosynthesis; Lysine degradation; Penicillin and cephalosporin biosynthesis; Arginine and proline metabolism; Carbapenem biosynthesis; Histidine metabolism; Tyrosine metabolism; Phenylalanine metabolism; Chlorocyclohexane and chlorobenzene degradation; Benzoate degradation; Fluorobenzoate degradation; Tryptophan metabolism; Phenylalanine, tyrosine and tryptophan biosynthesis; Novobiocin biosynthesis; beta-Alanine metabolism; Taurine and hypotaurine metabolism; Phosphonate and phosphinate metabolism; Selenocompound metabolism; Cyanoamino acid metabolism; D-Amino acid metabolism; Glutathione metabolism; Starch and sucrose metabolism; Other glycan degradation; Amino sugar and nucleotide sugar metabolism; Streptomycin biosynthesis; Polyketide sugar unit biosynthesis; Lipopolysaccharide biosynthesis; O-Antigen nucleotide sugar biosynthesis; Exopolysaccharide biosynthesis; Peptidoglycan biosynthesis; Teichoic acid biosynthesis; Glycerolipid metabolism; Inositol phosphate metabolism; Glycerophospholipid metabolism; Ether lipid metabolism; Sphingolipid metabolism; Pyruvate metabolism; Toluene degradation; Chloroalkane and chloroalkene degradation; Naphthalene degradation; Aminobenzoate degradation; Glyoxylate and dicarboxylate metabolism; Propanoate metabolism; Styrene degradation; Butanoate metabolism; C5-Branched dibasic acid metabolism; One carbon pool by folate; Methane metabolism; Carbon fixation by Calvin cycle; Other carbon fixation pathways; Thiamine metabolism; Riboflavin metabolism; Vitamin B6 metabolism; Nicotinate and nicotinamide metabolism; Pantothenate and CoA biosynthesis; Biotin metabolism; Lipoic acid metabolism; Folate biosynthesis; Atrazine degradation; Porphyrin metabolism; Terpenoid backbone biosynthesis; Limonene degradation; Pinene, camphor and geraniol degradation; Nitrogen metabolism; Sulfur metabolism; Caprolactam degradation; Degradation of flavonoids; Biosynthesis of various plant secondary metabolites; Biosynthesis of unsaturated fatty acids
